AGORA2 Enterococcus faecium E1039: Terpenoid backbone biosynthesis
Organism: Enterococcus faecium E1039
6 reactions and 5 genes.

1. 4-(cytidine 5-diphospho)-2-C-methyl-D-erythritol kinase (CDPMEK), EC 2.7.1.148
   4-(cytidine 5-diphospho)-2-C-methyl-D-erythritol + ATP -> 2-phospho-4-(cytidine 5-diphospho)-2-C-methyl-D-erythritol + ADP + H+  (cytosol)
   Genes: EFME1039_RS08445
   MetaNetX MNXR1102

2. 1-deoxy-D-xylulose 5-phosphate synthase (DXPS), EC 4.1.3.37
   Glyceraldehyde 3-phosphate + H+ + Pyruvate -> CO2 + 1-deoxy-D-xylulose 5-phosphate  (cytosol)
   Genes: 645663.4.180.peg
   MetaNetX MNXR55306

3. dimethylallyl-diphosphate:leachianone-G 2-dimethylallyltransferase (LCNGDMAT)
   Dimethylallyl diphosphate + Leachianone G <-> Diphosphate + Sophoraflavanone G  (cytosol)
   Genes: EFME1039_RS15510

4. S-prenyl-L-cysteine:oxygen oxidoreductase (PCYSOR)
   H2O + O2 + Prenyl-L-cysteine -> L-cysteine + Hydrogen peroxide + Prenal  (cytosol)
   Genes: WP_002300896.1 or msrA [WP_002288119.1] or msrA [WP_002288397.1]

5. prenyl transferase (PREN), EC 2.5.1.30
   Farnesyl diphosphate + 4 Isopentenyl diphosphate -> all-trans-Heptaprenyl diphosphate + 4 Diphosphate  (cytosol)

6. all-trans-Heptaprenyltransferase (HETT), EC 2.5.1.90
   all-trans-Heptaprenyl diphosphate + Isopentenyl diphosphate -> all-trans-Octaprenyl diphosphate + Diphosphate  (cytosol)
   MetaNetX MNXR74518